1382920.3 (emmamglass/PATHGENN): Thiamine metabolism
Organism: Helicobacter pylori oki102
10 reactions and 8 genes.
The model file names no subsystems; reactions are grouped by the subsystem or pathway that their identifiers have in BiGG, VMH, KEGG or MetaCyc, so a group may be only a fragment of its pathway.
Identifiers like hpyb:HPOKI102_02800 are KEGG genes, often of other species, which seem to stand in for this genome's matching genes.

- 4-Methyl-5--2-hydroxyethyl-thiazole + ATP <-> ADP + 4-Methyl-5--2-phosphoethyl-thiazole + H+ in the cytosol. Hydroxyethylthiazole Kinase (EC 2.7.1.50), encoded by hpyb:HPOKI102_02800.
- H+ + 4-Methyl-5--2-phosphoethyl-thiazole + 4-Amino-2-methyl-5-diphosphomethylpyrimidine <-> PPi + Thiamine phosphate in the cytosol. Tmp-Ppase (EC 2.5.1.3), encoded by hpyb:HPOKI102_02810.
- Thiamine phosphate + H2O -> Thiamin + Phosphate + H+ in the cytosol. Rxnqt-4191.D (EC 3.1.3.-, 3.1.3.100, 3.1.3.2), encoded by psuu:Psuf_007680.
- ATP + Thiamin <-> AMP + TPP + H+ in the cytosol. Thiamine Pyrophosphokinase (EC 2.7.6.2), encoded by hpyb:HPOKI102_06835.
- H2O + TPP <-> Phosphate + H+ + Thiamine phosphate in the cytosol. Thiamin Diphosphate Phosphohydrolase (EC 3.6.1.15), encoded by psuu:Psuf_007680.
- ATP + Thiamine phosphate -> ADP + TPP in the cytosol. ATP:thiamin-phosphate phosphotransferase (EC 2.7.4.16), encoded by vdn:NCTC11831_00854.
- Pyruvate + H+ + Glyceraldehyde3-phosphate -> 1-deoxy-D-xylulose5-phosphate + CO2 in the cytosol. 1-Deoxy-D-Xylulose-5-Phosphate Synthase (EC 2.2.1.7), encoded by hpyb:HPOKI102_02050.
- Toxopyrimidine + ATP <-> ADP + H+ + 4-Amino-5-phosphomethyl-2-methylpyrimidine in the cytosol. Hydroxymethylpyrimidine Kinase (Phosphorylating) (EC 2.7.1.49), encoded by hpyb:HPOKI102_02805.
- 4-Amino-5-phosphomethyl-2-methylpyrimidine + ATP <-> 4-Amino-2-methyl-5-diphosphomethylpyrimidine + ADP in the cytosol. Hydroxymethylpyrimidine Phosphokinase (EC 2.7.4.7), encoded by hpyb:HPOKI102_02805.
- Toxopyrimidine + 4-Methyl-5--2-hydroxyethyl-thiazole -> H2O + Thiamin in the cytosol. Thiamin Hydrolase (EC 3.5.99.2), encoded by hpyb:HPOKI102_06815.